Nicotinate and nicotinamide metabolism in an organism or community that the file does not name
Subsystem of Aliivibrio_sp_S50_bc45_testmultiplegenomes (TheMEMOLab/SalmonMicrobialGenomeAtlas_SMGA), a genome-scale metabolic model of an organism or community that the file does not name. It holds 14 reactions and 20 genes.
The model file names no subsystems; reactions are grouped by the subsystem or pathway that their identifiers have in BiGG, VMH, KEGG or MetaCyc, so a group may be only a fragment of its pathway.

reaction | equation | compartment | EC | gene rule | PMID
NAD plus phosphohydrolase | H2O + NAD+ => 2 H+ + AMP + NMN | cytosol | 3.6.1.22, 3.6.1.9 | Aliivibrio_sp._S50_bc45__testmultiplegenomes.RAST.CDS.370 | -
ATP nicotinamide nucleotide adenylyltransferase | ATP + NMN => Diphosphate + NAD+ | cytosol | 2.7.7.1, 2.7.7.18 | Aliivibrio_sp._S50_bc45__testmultiplegenomes.RAST.CDS.3091 | -
Nicotinamide D ribonucleotide amidohydrolase | H2O + NMN <=> Ammonium + Nicotinate D-ribonucleotide | cytosol | 3.5.1.42 | Aliivibrio_sp._S50_bc45__testmultiplegenomes.RAST.CDS.1064 | -
ATP nicotinamide nucleotide adenylyltransferase | ATP + Nicotinate D-ribonucleotide <=> Diphosphate + Deamino-NAD+ | cytosol | 2.7.7.1, 2.7.7.18 | Aliivibrio_sp._S50_bc45__testmultiplegenomes.RAST.CDS.3091 | -
deamido NAD plus ammonia ligase AMP forming | ATP + Ammonium + Deamino-NAD+ => 2 H+ + Diphosphate + AMP + NAD+ | cytosol | 6.3.1.5, 6.3.5.1 | Aliivibrio_sp._S50_bc45__testmultiplegenomes.RAST.CDS.3092 | -
Nicotinate D ribonucleotide phosphohydrolase | H2O + Nicotinate D-ribonucleotide => Phosphate + Nicotinate D-ribonucleoside | cytosol | 3.1.3.5 | Aliivibrio_sp._S50_bc45__testmultiplegenomes.RAST.CDS.7 or (Aliivibrio_sp._S50_bc45__testmultiplegenomes.RAST.CDS.2145 or Aliivibrio_sp._S50_bc45__testmultiplegenomes.RAST.CDS.2052 or Aliivibrio_sp._S50_bc45__testmultiplegenomes.RAST.CDS.3214 or Aliivibrio_sp._S50_bc45__testmultiplegenomes.RAST.CDS.1322) or (Aliivibrio_sp._S50_bc45__testmultiplegenomes.RAST.CDS.7 or Aliivibrio_sp._S50_bc45__testmultiplegenomes.RAST.CDS.585) | -
Nicotinate D ribonucleoside orthophosphate ribosyltransferase | Phosphate + Nicotinate D-ribonucleoside <=> H+ + Alpha-D-Ribose 1-phosphate + Nicotinate | cytosol | 2.4.2.1 | Aliivibrio_sp._S50_bc45__testmultiplegenomes.RAST.CDS.3207 or Aliivibrio_sp._S50_bc45__testmultiplegenomes.RAST.CDS.1034 | -
N Ribosylnicotinamide orthophosphate ribosyltransferase | Phosphate + N Ribosylnicotinamide <=> H+ + Alpha-D-Ribose 1-phosphate + Nicotinamide | cytosol | 2.4.2.1 | (Aliivibrio_sp._S50_bc45__testmultiplegenomes.RAST.CDS.3207 or Aliivibrio_sp._S50_bc45__testmultiplegenomes.RAST.CDS.1034) or Aliivibrio_sp._S50_bc45__testmultiplegenomes.RAST.CDS.1813 | -
Nicotinamide ribonucleotide phosphohydrolase | H2O + NMN => Phosphate + N Ribosylnicotinamide | cytosol | 3.1.3.5 | (Aliivibrio_sp._S50_bc45__testmultiplegenomes.RAST.CDS.1322 or Aliivibrio_sp._S50_bc45__testmultiplegenomes.RAST.CDS.3214 or Aliivibrio_sp._S50_bc45__testmultiplegenomes.RAST.CDS.2052 or Aliivibrio_sp._S50_bc45__testmultiplegenomes.RAST.CDS.2145) or Aliivibrio_sp._S50_bc45__testmultiplegenomes.RAST.CDS.7 | -
ATP NAD plus 2 phosphotransferase | ATP + NAD+ <=> H+ + ADP + NADP+ | cytosol | 2.7.1.23 | Aliivibrio_sp._S50_bc45__testmultiplegenomes.RAST.CDS.2721 | -
NADPH NAD plus oxidoreductase | NAD+ + NADPH => NADH + NADP+ | cytosol | 1.6.1.1, 1.6.1.2, 1.6.1.3 | Aliivibrio_sp._S50_bc45__testmultiplegenomes.RAST.CDS.3076 or Aliivibrio_sp._S50_bc45__testmultiplegenomes.RAST.CDS.400 or Aliivibrio_sp._S50_bc45__testmultiplegenomes.RAST.CDS.3076 or Aliivibrio_sp._S50_bc45__testmultiplegenomes.RAST.CDS.3075 | -
L aspartate oxygen oxidoreductase | O2 + L-Aspartate => H+ + Hydrogen peroxide + Iminoaspartate | cytosol | 1.4.3.16 | Aliivibrio_sp._S50_bc45__testmultiplegenomes.RAST.CDS.31 | -
glycerone phosphate iminosuccinate alkyltransferase cyclizing | Iminoaspartate + Dihydroxyacetone phosphate => 2 H2O + Phosphate + Quinolinate | cytosol | 2.5.1.72 | Aliivibrio_sp._S50_bc45__testmultiplegenomes.RAST.CDS.1516 | -
Nicotinate nucleotide pyrophosphate phosphoribosyltransferase carboxylating | H+ + 5-Phospho-alpha-D-ribose 1-diphosphate + Quinolinate => Diphosphate + CO2 + Nicotinate D-ribonucleotide | cytosol | 2.4.2.19 | Aliivibrio_sp._S50_bc45__testmultiplegenomes.RAST.CDS.931 | -

Genes: Aliivibrio_sp._S50_bc45__testmultiplegenomes.RAST.CDS.370, Aliivibrio_sp._S50_bc45__testmultiplegenomes.RAST.CDS.2721, Aliivibrio_sp._S50_bc45__testmultiplegenomes.RAST.CDS.3076, Aliivibrio_sp._S50_bc45__testmultiplegenomes.RAST.CDS.400, Aliivibrio_sp._S50_bc45__testmultiplegenomes.RAST.CDS.3075, Aliivibrio_sp._S50_bc45__testmultiplegenomes.RAST.CDS.3091, Aliivibrio_sp._S50_bc45__testmultiplegenomes.RAST.CDS.3092, Aliivibrio_sp._S50_bc45__testmultiplegenomes.RAST.CDS.31, Aliivibrio_sp._S50_bc45__testmultiplegenomes.RAST.CDS.3207, Aliivibrio_sp._S50_bc45__testmultiplegenomes.RAST.CDS.1034, Aliivibrio_sp._S50_bc45__testmultiplegenomes.RAST.CDS.1813, Aliivibrio_sp._S50_bc45__testmultiplegenomes.RAST.CDS.1064, Aliivibrio_sp._S50_bc45__testmultiplegenomes.RAST.CDS.1322, Aliivibrio_sp._S50_bc45__testmultiplegenomes.RAST.CDS.3214, Aliivibrio_sp._S50_bc45__testmultiplegenomes.RAST.CDS.2052, Aliivibrio_sp._S50_bc45__testmultiplegenomes.RAST.CDS.2145, Aliivibrio_sp._S50_bc45__testmultiplegenomes.RAST.CDS.7, Aliivibrio_sp._S50_bc45__testmultiplegenomes.RAST.CDS.585, Aliivibrio_sp._S50_bc45__testmultiplegenomes.RAST.CDS.931, Aliivibrio_sp._S50_bc45__testmultiplegenomes.RAST.CDS.1516